Heme synthesis in Providencia rettgeri DSM 1131
Subsystem of AGORA 1.03 Providencia rettgeri DSM 1131, a genome-scale metabolic model of Providencia rettgeri DSM 1131. It holds 9 reactions and 8 genes.

- Fe2+ + Protoporphyrin → 2 H+ + Protoheme in the cytosol. Ferrochelatase, Cytosol, encoded by 521000.6.peg.1117.
- Farnesyl diphosphate + H2O + Protoheme → Heme O + Diphosphate in the cytosol. Heme O synthase (EC 2.5.1.-), encoded by 521000.6.peg.4145.
- L-Glutamate 1-semialdehyde ⇌ 5-Amino-4-oxopentanoate in the cytosol. glutamate-1-semialdehyde aminotransferase (EC 5.4.3.8), encoded by 521000.6.peg.1088.
- 2 5-Amino-4-oxopentanoate → 2 H2O + H+ + Porphobilinogen in the cytosol. Porphobilinogen Synthase (EC 4.2.1.24), encoded by 521000.6.peg.1819.
- H2O + 4 Porphobilinogen → Hydroxymethylbilane + 4 Ammonium in the cytosol. Hydroxymethylbilane Synthase (EC 2.5.1.61, 4.3.1.8), encoded by 521000.6.peg.243.
- Hydroxymethylbilane → H2O + Uroporphyrinogen III in the cytosol. Uroporphyrinogen-Iii Synthase (EC 4.2.1.75), encoded by 521000.6.peg.244.
- 4 H+ + Uroporphyrinogen III → 4 CO2 + Coproporphyrinogen III in the cytosol. Uroporphyrinogen Decarboxylase (Uroporphyrinogen Iii) (EC 4.1.1.37), encoded by 521000.6.peg.1175.
- Coproporphyrinogen III + 2 H+ + O2 → 2 CO2 + 2 H2O + Protoporphyrinogen IX in the cytosol. Coproporphyrinogen Oxidase (O2 Required) (EC 1.3.3.3), encoded by 521000.6.peg.685.
- UroporphyrinogenI + 4 H+ → 4 CO2 + Coproporphyrinogen I in the cytosol. uroporphyrinogen decarboxylase (uroporphyrinogen I), encoded by 521000.6.peg.1175.